CoA synthesis in Streptococcus sanguinis SK1059
Subsystem of AGORA2 Streptococcus sanguinis SK1059, a genome-scale metabolic model of Streptococcus sanguinis SK1059, version 2.01. It holds 10 reactions and 13 genes.

1. 2 dehydropantoate formaldehyde lyase 3 methyl 2 oxobutanoate forming
   2-Dehydropantoate <-> 3-methyl-2-oxobutanoate + formaldehyde  (cytosol)
   Genes: HMPREF9396_RS08765 or WP_002916802.1

2. acyl-carrier protein synthase, EC 2.7.8.7
   apoprotein + Coenzyme A -> acyl carrier protein + proton + adenosine 3,5-bismonophosphate(4-)  (cytosol)
   Genes: HMPREF9396_RS06340 or (WP_002924944.1 or HMPREF9396_RS03950)

3. 2 dehydropantoate 2 reductase, EC 1.1.1.169
   2-Dehydropantoate + proton + Nicotinamide adenine dinucleotide phosphate - reduced <-> Nicotinamide adenine dinucleotide phosphate + (R)-Pantoate  (cytosol)
   Genes: WP_002925916.1 or HMPREF9396_RS06960

4. Pantothenate Kinase, EC 2.7.1.33
   ATP + (R)-Pantothenate -> D-4-Phosphopantothenate + ADP + proton  (cytosol)
   Genes: 888823.3.811_8.peg

5. Phosphopantothenate-Cysteine Ligase, EC 6.3.2.-, 6.3.2.5
   D-4-Phosphopantothenate + ATP + L-cysteine -> N-((R)-4-Phosphopantothenoyl)-L-cysteine + AMP + proton + Diphosphate  (cytosol)
   Genes: HMPREF9396_RS03225

6. Phosphopantothenoylcysteine Decarboxylase, EC 4.1.1.36
   N-((R)-4-Phosphopantothenoyl)-L-cysteine + proton -> Carbon dioxide + Pantetheine 4-phosphate  (cytosol)
   Genes: 888823.3.646.peg

7. Phosphopantetheine Adenylyltransferase (Ec 2.7.7.3)
   ATP + proton + Pantetheine 4-phosphate -> Dephospho-CoA + Diphosphate  (cytosol)
   Genes: 888823.3.1217_15.peg

8. Dephospho Coenzyme A Kinase, EC 2.7.1.24
   ATP + Dephospho-CoA -> ADP + Coenzyme A + proton  (cytosol)
   Genes: 888823.3.212_12.peg

9. ATP:Pantothenate 4-Phosphotransferase, EC 2.7.1.33
   ATP + pantetheine <-> ADP + proton + Pantetheine 4-phosphate  (cytosol)
   Genes: 888823.3.811_8.peg

10. (R)-4-Phosphopantothenate:L-Cysteine Ligase Ec:6.3.2.5
   D-4-Phosphopantothenate + CTP + L-cysteine -> N-((R)-4-Phosphopantothenoyl)-L-cysteine + CMP + proton + Diphosphate  (cytosol)
   Genes: 888823.3.647.peg